Arginine and proline metabolism in an organism or community that the file does not name
Subsystem of Prevotella_28 (cgj-tang/MAMBO_MCMC_run), a genome-scale metabolic model of an organism or community that the file does not name. It holds 4 reactions and 3 genes.
The model file names no subsystems; reactions are grouped by the subsystem or pathway that their identifiers have in BiGG, VMH, KEGG or MetaCyc, so a group may be only a fragment of its pathway.

reaction | equation | compartment | EC | gene rule | PMID
L-Arginine carboxy-lyase | L-Arginine + H+ => CO2 + Agmatine | cytosol_0 | 4.1.1.19 | kb|g.2777.peg.90 | -
Agmatine iminohydrolase | H2O + Agmatine => NH3 + N-Carbamoylputrescine | cytosol_0 | 3.5.3.12 | kb|g.2777.peg.1525 | -
N-Carbamoylputrescine amidohydrolase | H2O + 2 H+ + N-Carbamoylputrescine => CO2 + NH3 + Putrescine | cytosol_0 | 3.5.1.53 | kb|g.2777.peg.1193 | -
L-glutamate 5-semialdehyde dehydratase (spontaneous) | L-Glutamate5-semialdehyde => H2O + H+ + 1-Pyrroline-5-carboxylate | cytosol_0 | - | unknown gene | -

Genes: kb|g.2777.peg.90, kb|g.2777.peg.1193, kb|g.2777.peg.1525